Tyrosine metabolism in Homo sapiens
Subsystem of blankName (saracardoso/Metabolic_Models), a genome-scale metabolic model of Homo sapiens. It holds 53 reactions and 40 genes.

1. MAR04681, EC 4.1.1.28
   H+ + phenylalanine → CO2 + phenethylamine  (cytosol)
   Genes: DDC
   KEGG R00699; MetaNetX MNXR102650 Closed in the default model.

2. MAR04682, EC 1.4.3.4, 1.4.3.21
   H2O + O2 + phenethylamine → H+ + H2O2 + NH3 + phenylacetaldehyde  (cytosol)
   Genes: AOC1 or MAOB or AOC3 or AOC2 or MAOA
   KEGG R02613; MetaNetX MNXR102461 Closed in the default model.

3. MAR04683, EC 1.2.1.5, 1.2.1.39
   H2O + NAD+ + phenylacetaldehyde → 2 H+ + NADH + phenylacetate  (cytosol)
   Genes: ALDH3B1 or ALDH3A1 or ALDH3B2 or ALDH1A3
   Evidence: PMID 15230339
   KEGG R02536; MetaNetX MNXR95743 Closed in the default model.

4. MAR04686, EC 1.2.1.5
   2 H+ + NADPH + phenylacetate → H2O + NADP+ + phenylacetaldehyde  (cytosol)
   Genes: ALDH3B1 or ALDH3A1 or ALDH3B2 or ALDH1A3
   Evidence: PMID 17379813, 18621017
   KEGG R02537; MetaNetX MNXR95742 Closed in the default model.

5. Formation of Tyraminium
   H+ + NADPH + O2 + phenethylamine → H2O + NADP+ + tyramine  (cytosol)
   Evidence: PMID 23683503 Closed in the default model.

6. MAR08535, EC 2.8.2.1
   PAPS + tyramine → H+ + PAP + tyramine-O-sulfate  (cytosol)
   Genes: SULT1A1 or SULT1A2 or SULT1A4 or SULT1A3
   MetaNetX MNXR104984 Closed in the default model.

7. Formation of Dopamine
   H+ + NADPH + O2 + tyramine → dopamine + H2O + NADP+  (cytosol)
   Evidence: PMID 23683503 Closed in the default model.

8. MAR07689, EC 2.8.2.1
   dopamine + PAPS → dopamine-3-O-sulfate + H+ + PAP  (cytosol)
   Genes: SULT1A1 or SULT1A2 or SULT1A4 or SULT1A3
   MetaNetX MNXR97755

9. Dopamine 4-O-Sulfotransferase, EC 2.8.2.1
   dopamine + PAPS → H+ + PAP + Dopamine 4-O-Sulphate  (cytosol)
   Genes: SULT1A1 or SULT1A3
   Evidence: PMID 23683503

10. Dopamine 4-O-Glucuronidation, EC 2.4.1.17
   dopamine + UDP-glucuronate → H+ + UDP + Dopamine-4-O-Glucuronide  (cytosol)
   Genes: (CHPF and CHSY1) or CSGALNACT1 or CSGALNACT2 or CHSY3
   Evidence: PMID 19116261

11. Dopamine 3-O-Glucuronidation, EC 2.4.1.17
   dopamine + UDP-glucuronate → H+ + UDP + Dopamine-3-O-Glucuronide  (cytosol)
   Genes: (CHPF and CHSY1) or CSGALNACT1 or CSGALNACT2 or CHSY3
   Evidence: PMID 23683503

12. Tyrosinase: Dopamine Oxidation, EC 1.14.18.1
   2 dopamine + O2 → 2 dopamine-O-quinone + 2 H2O  (cytosol)
   Genes: TYR
   Evidence: PMID 10563835 Closed in the default model.

13. Dopamine-O-Quinone Cysteine Addition
   cysteine + dopamine-O-quinone → 5-S-Cysteinyldopamine  (cytosol)
   Evidence: PMID 9952424 Closed in the default model.

14. MAR04702, EC 4.1.1.-
   homogentisate + NADPH + O2 → CO2 + gentisate aldehyde + H2O + NADP+  (cytosol)
   KEGG R02518; MetaNetX MNXR107561

15. MAR04703, EC 1.2.1.29
   gentisate aldehyde + H2O + NAD+ → 2,5-dihydroxybenzoate + 2 H+ + NADH  (cytosol)
   Genes: AOX1
   Evidence: PMID 11569919, 16143537
   KEGG R02655; MetaNetX MNXR105348 Closed in the default model.

16. MAR04704, EC 1.2.3.1
   gentisate aldehyde + H2O + O2 → 2,5-dihydroxybenzoate + H+ + H2O2  (cytosol)
   Genes: AOX1
   Evidence: PMID 11569919, 16143537
   KEGG R02657; MetaNetX MNXR105349

17. MAR07701, EC 1.11.1.-, 1.6.3.1
   H+ + NADPH + O2 → H2O2 + NADP+  (cytosol)
   Genes: DUOX1 or DUOX2
   Rhea 11261, 11260; KEGG R07172; MetaNetX MNXR100492 Closed in the default model.

18. MAR08094
   noradrenaline + PAPS → H+ + norepinephrine sulfate + PAP  (cytosol)
   Genes: SULT1A3
   MetaNetX MNXR102016

19. MAR08529, EC 1.4.3.6, 1.4.3.21, 1.4.3.22
   H2O + methylamine + O2 → formaldehyde + H+ + H2O2 + NH3  (cytosol)
   Genes: AOC1 or AOC3 or AOC2
   KEGG R06154; MetaNetX MNXR101406 Closed in the default model.

20. MAR03935, EC 4.4.1.22
   formaldehyde + GSH ⇌ hydroxymethylglutathione  (cytosol)
   Genes: HMGCL
   KEGG R06982; MetaNetX MNXR105462, MNXR99239

21. MAR08530, EC 1.1.1.1
   formaldehyde + GSH + NAD+ → formylglutathione + H+ + NADH  (cytosol)
   Genes: ADHFE1 or ADH6 or ADH1A or ADH7 or ADH1B or ADH5 or ADH4 or ADH1C
   MetaNetX MNXR99238 Closed in the default model.

22. MAR08534, EC 2.8.2.1
   PAPS + triiodothyronine → 3,5,3-triiodothyronine-4-sulfate + H+ + PAP  (cytosol)
   Genes: SULT1A1 or SULT1A2 or SULT1A4 or SULT1A3
   MetaNetX MNXR104937 Closed in the default model.

23. MAR08537, EC 1.14.16.2
   O2 + tetrahydrobiopterin + tyrosine → 4alpha-hydroxytetrahydrobiopterin + L-dopa  (cytosol)
   Genes: TH
   KEGG R07212; MetaNetX MNXR104986 Closed in the default model.

24. MAR08542, EC 1.14.18.1
   2 L-dopa + O2 → 2 H2O + 2 L-dopaquinone  (cytosol)
   Genes: TYR
   Rhea 34288, 34287; KEGG R00045; MetaNetX MNXR104992

25. MAR08541, EC 1.14.18.1
   O2 + 2 tyrosine → 2 L-dopa  (cytosol)
   Genes: TYR
   KEGG R00031; MetaNetX MNXR104991 Closed in the default model.

26. Methylamine Oxidase, EC 1.4.3.6
   H2O + methylamine + O2 → formaldehyde + H2O2 + NH4+  (cytosol)
   Genes: AOC1 or AOC3 or AOC2
   Evidence: PMID 11136547, 14715500, 9131641
   Rhea 59421, 59420; MetaNetX MNXR101406 Closed in the default model.

27. Acetylation of Tyrosine, EC 2.3.1.1
   acetyl-CoA + tyrosine → CoA + H+ + N-Acetyl-Tyrosine  (mitochondria)
   Evidence: PMID 7705801, 2507878, 11005799 Closed in the default model.

28. Alternative Route for Formation of Succinylacetone, from Fumarylacetoacetate
   fumarylacetoacetate + H+ + NADH → NAD+ + Succinyl-Acetoacetate  (cytosol)
   Evidence: PMID 270706, 8790725, 12052898, 16448836, 7246125, 8776026 Closed in the default model.

29. Alternative Route for Formation of Succinylacetone, from Succinyl-Acetoacetate
   H+ + Succinyl-Acetoacetate → CO2 + Succinylacetone  (cytosol)
   Evidence: PMID 270706, 8790725, 12052898, 16448836, 7246125, 8776026

30. Alternative Route for Formation of Succinylacetone, from Maleylacetoacetate
   4-maleylacetoacetate + H+ + NADH → NAD+ + Succinyl-Acetoacetate  (cytosol)
   Evidence: PMID 270706, 8790725, 12052898, 16448836, 7246125, 8776026

31. Formation of Vanilpyruvic Acid from Vanilalanine, EC 2.6.1.2
   3-O-methyldopa + AKG → glutamate + Vanilpyruvic Acid  (cytosol)
   Genes: GPT2 or GPT Closed in the default model.

32. Formation of Vanil-Lactate
   H+ + NADH + Vanilpyruvic Acid → NAD+ + Vanil-Lactate  (cytosol) Closed in the default model.

33. Acetylation of 3-Methoxy-Tyrosine
   acetyl-CoA + 3-O-methyldopa → CoA + H+ + N-Acetylvanilalanine  (mitochondria) Closed in the default model.

34. 3, 4-Dihydroxyphenylethanol:NADP+ Reductase, EC 1.1.1.2
   3,4-dihydroxyphenylacetaldehyde + H+ + NADPH → NADP+ + 3,4-Dihydroxyphenylethanol  (cytosol)
   Genes: AKR1A1
   Evidence: PMID 10797558

35. Gamma-Glutamyltransferase, EC 2.3.2.2
   H2O + 5-S-glutathionyl-L-dopa ⇌ glutamate + 5-S-Cysteinylglycine Dopa  (extracellular)
   Genes: GGT5
   Evidence: PMID 9195564

36. Cysteinylglycine Dipeptidase
   H2O + 5-S-Cysteinylglycine Dopa → glycine + 5-S-cysteinyldopa  (extracellular)
   Evidence: PMID 9195564 Closed in the default model.

37. MAR04685, EC 1.2.1.5, 1.2.1.39
   H2O + NAD+ + phenylacetaldehyde → 2 H+ + NADH + phenylacetate  (mitochondria)
   Genes: ALDH3B1 or ALDH3A1 or ALDH3B2 or ALDH1A3
   Evidence: PMID 15230339
   KEGG R02536; MetaNetX MNXR95743 Closed in the default model.

38. MAR04687, EC 1.2.1.5
   2 H+ + NADPH + phenylacetate → H2O + NADP+ + phenylacetaldehyde  (mitochondria)
   Genes: ALDH3B1 or ALDH3A1 or ALDH3B2 or ALDH1A3
   Evidence: PMID 17379813, 18621017
   KEGG R02537; MetaNetX MNXR95742 Closed in the default model.

39. MAR06988, EC 1.11.1.8
   2 H+ + H2O2 + 2 iodide → 2 H2O + iodine  (cytosol)
   Genes: TPO
   KEGG R02810; MetaNetX MNXR104857

40. MAR08543, EC 1.11.1.8
   3-iodo-L-tyrosine + iodine → 3,5-diiodo-L-tyrosine + H+ + iodide  (cytosol)
   Genes: TPO
   MetaNetX MNXR100792

41. MAR08544, EC 1.11.1.8
   iodine + tyrosine → 3-iodo-L-tyrosine + H+ + iodide  (cytosol)
   Genes: TPO
   MetaNetX MNXR100795

42. MAR08533, EC 1.14.18.1
   2 2-carboxy-2,3-dihydro-5,6-dihydroxyindole + O2 → 2 H2O + 2 L-dopachrome  (cytosol)
   Genes: TYR
   MetaNetX MNXR97753

43. MAR09733
   H+ + L-dopachrome → CO2 + 5,6-dihydroxyindole  (cytosol)
   KEGG R03674; MetaNetX MNXR108330 Closed in the default model.

44. MAR09734, EC 1.14.18.1
   O2 + 2 5,6-dihydroxyindole → 2 H2O + 2 indole-5,6-quinone  (cytosol)
   Genes: TYR
   Rhea 33516, 33515; KEGG R04884; MetaNetX MNXR109190 Closed in the default model.

45. MAR08540
   5,6-dihydroxyindole-2-carboxylate + O2 + indole-5,6-quinone → H2O + eumelanin  (cytosol)
   MetaNetX MNXR104987

46. RE3198C
   H+ + L-dopachrome + NADH → 2-carboxy-2,3-dihydro-5,6-dihydroxyindole + NAD+  (cytosol)
   Evidence: PMID 11744399
   MetaNetX MNXR103828 Closed in the default model.

47. L-Dopachrome Decarboxylation
   H+ + L-dopachrome → CO2 + dopaminochrome  (cytosol)
   Evidence: PMID 23683503 Closed in the default model.

48. 2, 3-Dihydro-1H-Indole-5, 6-Dione Tautomerization
   2,3-Dihydro-1H-Indole-5,6-Dione ⇌ dopaminochrome  (cytosol)

49. Tyrosinase: 5, 6-Dihydroxyindole Oxygen Oxidoreductase, EC 1.14.18.1
   2 dopaminochrome + O2 → 2 H2O + 2 indole-5,6-quinone  (cytosol)
   Genes: TYR
   Evidence: PMID 24548101

50. Leukoaminochrome Autoxidation
   leukoaminochrome + O2 → H2O2 + 2,3-Dihydro-1H-Indole-5,6-Dione  (cytosol)
   Evidence: PMID 22966478 Closed in the default model.

51. Dt-Diaphorase: NADP Quinone Oxireductase
   H+ + NADPH + 2,3-Dihydro-1H-Indole-5,6-Dione → leukoaminochrome + NADP+  (cytosol)
   Genes: NQO1
   Evidence: PMID 22966478

52. Dt-Diaphorase: NAD Quinone Oxireductase
   H+ + NADH + 2,3-Dihydro-1H-Indole-5,6-Dione → leukoaminochrome + NAD+  (cytosol)
   Genes: NQO1
   Evidence: PMID 22966478

53. 2, 3-Dihydro-1H-Indole-5, 6-Dione Glutathione Conjugation, EC 2.5.1.18
   GSH + 2,3-Dihydro-1H-Indole-5,6-Dione → 4-S-Glutathionyl-5,6-Dihydroxyindoline  (cytosol)
   Genes: GSTM2
   Evidence: PMID 24548101 Closed in the default model.

Genes: HMGCL, DDC, AOC1, MAOB, AOC3, AOC2, MAOA, ALDH3B1, ALDH3A1, ALDH3B2, ALDH1A3, AOX1, TPO, SULT1A1, SULT1A2, SULT1A4, SULT1A3, DUOX1, DUOX2, ADHFE1, ADH6, ADH1A, ADH7, ADH1B, ADH5, ADH4, ADH1C, TYR, TH, GPT2, GPT, CHPF, CHSY1, CSGALNACT1, CSGALNACT2, CHSY3, AKR1A1, GGT5, NQO1, GSTM2